Folate biosynthesis in an organism or community that the file does not name
Subsystem of Unconfirmed_Organism:___SEED_model (rprops/Ramlibacter--CW), a genome-scale metabolic model of an organism or community that the file does not name. It holds 6 reactions and 5 genes.
The model file names no subsystems; reactions are grouped by the subsystem or pathway that their identifiers have in BiGG, VMH, KEGG or MetaCyc, so a group may be only a fragment of its pathway.

1. ATP 2 amino 4 hydroxy 6 hydroxymethyl 7 8 dihydropteridine 6 pyrophosphotransferase (rxn02503_c0), EC 2.7.6.3
   ATP + 6-hydroxymethyl dihydropterin <=> AMP + H+ + 2-Amino-4-hydroxy-6-hydroxymethyl-7-8-dihydropteridinediphosphate  (cytosol_0)
   Genes: Ga0182881_10481 or Ga0182881_10482

2. 2 amino 4 hydroxy 6 hydroxymethyl 7 8 dihydropteridine diphosphate 4 aminobenzoate 2 amino 4 hydroxydihydropteridine 6 methenyltransferase (rxn02201_c0), EC 2.5.1.15
   ABEE + 2-Amino-4-hydroxy-6-hydroxymethyl-7-8-dihydropteridinediphosphate => PPi + H+ + Dihydropteroate  (cytosol_0)
   Genes: Ga0182881_109122

3. 2 amino 4 hydroxy 6 hydroxymethyl 7 8 dihydropteridine 4 aminobenzoate 2 amino 4 hydroxydihydropteridine 6 methenyltransferase (rxn02200_c0), EC 2.5.1.15
   ABEE + 6-hydroxymethyl dihydropterin <=> H2O + Dihydropteroate  (cytosol_0)
   Genes: Ga0182881_109122

4. 7,8-dihydropteroate:L-glutamate ligase (ADP-forming) (rxn01603_c0), EC 6.3.2.12, 6.3.2.17
   ATP + L-Glutamate + Dihydropteroate => ADP + Phosphate + H+ + Dihydrofolate  (cytosol_0)
   Genes: Ga0182881_105416 and Ga0182881_105416

5. chorismate:L-glutamine aminotransferase (rxn01257_c0), EC 2.6.1.85
   L-Glutamine + Chorismate <=> L-Glutamate + ADC  (cytosol_0)
   Genes: Ga0182881_104931 or Ga0182881_104931

6. Tetrahydrofolate:L-glutamate gamma-ligase (ADP-forming) (rxn00689_c0), EC 6.3.2.17
   ATP + L-Glutamate + Tetrahydrofolate => ADP + Phosphate + H+ + THF-L-glutamate  (cytosol_0)
   Genes: Ga0182881_105416 and Ga0182881_105416